Fructose and mannose metabolism in Eubacterium brachy ATCC 33089
Subsystem of AGORA 1.03 Eubacterium brachy ATCC 33089, a genome-scale metabolic model of Eubacterium brachy ATCC 33089. It holds 3 reactions and 4 genes.

reaction | equation | compartment | EC | gene rule | PMID
D-Fructose 1-Phosphate D-Glyceraldehyde-3-Phosphate-Lyase | D-Fructose 1-phosphate <-> Dihydroxyacetone phosphate + D-Glyceraldehyde | cytosol | 4.1.2.13 | g.209880.CDS.1338 | -
Phosphomannomutase | D-Mannose 1-phosphate <-> D-Mannose 6-phosphate | cytosol | 5.4.2.8 | g.209880.CDS.1309 or g.209880.CDS.928 | -
xylose isomerase | D-glucose <-> D-Fructose | cytosol | 5.3.1.5 | g.209880.CDS.593 | -

Genes: g.209880.CDS.1338, g.209880.CDS.1309, g.209880.CDS.928, g.209880.CDS.593